1316412.3 (emmamglass/PATHGENN): Aminobenzoate degradation
Organism: Streptococcus sp. HSISS3
5 reactions and 9 genes.
The model file names no subsystems; reactions are grouped by the subsystem or pathway that their identifiers have in BiGG, VMH, KEGG or MetaCyc, so a group may be only a fragment of its pathway.
The model names genes by KEGG entries, such as bhm:D558_0941. These are probably homologs, not this organism's own genes.

reaction | equation | compartment | EC | gene rule | PMID
rxn07479_c: (S)-2-Hydroxy-2-Phenylacetate:Acceptor 2-Oxidoreductase | FMN + (S)-Mandelate ⇌ FMNH2 + Benzoylformate | cytosol | 1.1.99.31 | bhm:D558_0941 | -
rxn03869_c: Acylamide aminohydrolase | Benzamide + H2O → NH3 + Benzoate | cytosol | 3.5.1.4 | vei:Veis_0353 or lagg:B0E33_10030 or seqi:A6J79_08240 or fbt:D770_25305 | -
rxn27618_c: 4-Nitrophenylphosphatase | 4-Nitrophenyl phosphate + H2O ⇌ PNP + Phosphate | cytosol | 3.1.3.1, 3.1.3.2, 3.1.3.41 | stf:Ssal_01330 or bph:Bphy_7446 | -
rxn03969_c: vanillin:NAD oxidoreductase | Vanillin + H2O + NAD ⇌ Vanillate + NADH + 2 H+ | cytosol | 1.2.1.67 | phr:C6569_00880 | -
rxn01034_c: Benzoyl phosphate phosphohydrolase | Benzoyl phosphate + H2O → Phosphate + H+ + Benzoate | cytosol | 3.6.1.7 | ssr:SALIVB_0266 | -

Genes: bhm:D558_0941, vei:Veis_0353, lagg:B0E33_10030, seqi:A6J79_08240, fbt:D770_25305, stf:Ssal_01330, bph:Bphy_7446, phr:C6569_00880, ssr:SALIVB_0266